Pathway: Biosynthesis of cofactors - Prochlorococcus marinus subsp. marinus CCMP1375 (part 1 of 2)
KEGG pathway pma01240
Organism: Prochlorococcus marinus subsp. marinus CCMP1375 (Prokaryotes > Bacteria > Cyanobacteriota > Prochlorococcus)
The steps and any description are KEGG's general ones. This genome's genes are matched to them by orthology.
Class: Pathway map

Heme biosynthesis, plants and bacteria, glutamate => heme (module M00121, complete in this genome):
1. L-Glutamate => L-Glutamyl-tRNA(Glu). tRNA(Glu) + L-Glutamate + ATP <=> L-Glutamyl-tRNA(Glu) + Diphosphate + AMP (R05578, EC 6.1.1.17). Catalysed by glutamyl-tRNA synthetase: gltX (Pro_0471), glnS (Pro_1400).
2. L-Glutamyl-tRNA(Glu) => (S)-4-Amino-5-oxopentanoate. L-Glutamyl-tRNA(Glu) + NADPH + H+ <=> (S)-4-Amino-5-oxopentanoate + tRNA(Glu) + NADP+ (R04109, EC 1.2.1.70). Catalysed by glutamyl-tRNA reductase: hemA (Pro_0841).
3. (S)-4-Amino-5-oxopentanoate => 5-Aminolevulinate. 5-Aminolevulinate <=> (S)-4-Amino-5-oxopentanoate (R02272, EC 5.4.3.8). Catalysed by glutamate-1-semialdehyde 2,1-aminomutase: hemL (Pro_0482).
4. 5-Aminolevulinate => Porphobilinogen. 2 5-Aminolevulinate <=> Porphobilinogen + 2 H2O (R00036, EC 4.2.1.24). Catalysed by porphobilinogen synthase: hemB (Pro_0243).
5. Porphobilinogen => Hydroxymethylbilane. 4 Porphobilinogen + H2O <=> Hydroxymethylbilane + 4 Ammonia (R00084, EC 2.5.1.61). Catalysed by hydroxymethylbilane synthase: hemC (Pro_0494).
6. Hydroxymethylbilane => Uroporphyrinogen III. Hydroxymethylbilane <=> Uroporphyrinogen III + H2O (R03165, EC 4.2.1.75). Catalysed by uroporphyrinogen-III synthase: hemD (Pro_0134).
7. Uroporphyrinogen III => Coproporphyrinogen III. Uroporphyrinogen III <=> Coproporphyrinogen III + 4 CO2 (R03197, EC 4.1.1.37). Catalysed by uroporphyrinogen decarboxylase: hemE (Pro_1079).
8. Coproporphyrinogen III => Protoporphyrinogen IX. Coproporphyrinogen III + Oxygen <=> Protoporphyrinogen IX + 2 CO2 + 2 H2O (R03220, EC 1.3.3.3). Catalysed by coproporphyrinogen III oxidase: hemF (Pro_1737).
9. Protoporphyrinogen IX => Protoporphyrin. Protoporphyrinogen IX + 3 Acceptor <=> Protoporphyrin + 3 Reduced acceptor (R12605, EC 1.3.99.-). Catalysed by protoporphyrinogen IX oxidase: Pro_0955.
10. Protoporphyrin => Heme. Protoporphyrin + Fe2+ <=> Heme + 2 H+ (R00310, EC 4.98.1.1). Catalysed by protoporphyrin/coproporphyrin ferrochelatase: hemH (Pro_0525).

Pimeloyl-ACP biosynthesis, BioC-BioH pathway, malonyl-ACP => pimeloyl-ACP (module M00572, complete in this genome):
1. Malonyl-[acyl-carrier protein] => Malonyl-[acp] methyl ester. S-Adenosyl-L-methionine + Malonyl-[acyl-carrier protein] <=> S-Adenosyl-L-homocysteine + Malonyl-[acp] methyl ester (R09543, EC 2.1.1.197). Catalysed by malonyl-CoA O-methyltransferase: Pro_1624.
2. Malonyl-[acp] methyl ester => 3-Ketoglutaryl-[acp] methyl ester. Malonyl-[acp] methyl ester + Malonyl-[acyl-carrier protein] <=> 3-Ketoglutaryl-[acp] methyl ester + CO2 + Acyl-carrier protein (R10115, EC 2.3.1.179). Catalysed by 3-oxoacyl-[acyl-carrier-protein] synthase II: fabB (Pro_1769).
3. 3-Ketoglutaryl-[acp] methyl ester => 3-Hydroxyglutaryl-[acp] methyl ester. 3-Ketoglutaryl-[acp] methyl ester + NADPH + H+ <=> 3-Hydroxyglutaryl-[acp] methyl ester + NADP+ (R10116, EC 1.1.1.100). Catalysed by 3-oxoacyl-[acyl-carrier protein] reductase: fabG (Pro_0452).
4. 3-Hydroxyglutaryl-[acp] methyl ester => Enoylglutaryl-[acp] methyl ester. 3-Hydroxyglutaryl-[acp] methyl ester <=> Enoylglutaryl-[acp] methyl ester + H2O (R10117, EC 4.2.1.59). Catalysed by 3-hydroxyacyl-[acyl-carrier-protein] dehydratase: fabA (Pro_1417).
5. Enoylglutaryl-[acp] methyl ester => Glutaryl-[acp] methyl ester. Enoylglutaryl-[acp] methyl ester + NADPH + H+ <=> Glutaryl-[acp] methyl ester + NADP+ (R10118, EC 1.3.1.10). Catalysed by enoyl-[acyl-carrier protein] reductase I: fabI (Pro_0314).
6. Glutaryl-[acp] methyl ester => 3-Ketopimeloyl-[acp] methyl ester. Glutaryl-[acp] methyl ester + Malonyl-[acyl-carrier protein] <=> 3-Ketopimeloyl-[acp] methyl ester + CO2 + Acyl-carrier protein (R10119, EC 2.3.1.179). Catalysed by 3-oxoacyl-[acyl-carrier-protein] synthase II: fabB.
7. 3-Ketopimeloyl-[acp] methyl ester => 3-Hydroxypimeloyl-[acp] methyl ester. 3-Ketopimeloyl-[acp] methyl ester + NADPH + H+ <=> 3-Hydroxypimeloyl-[acp] methyl ester + NADP+ (R10120, EC 1.1.1.100). Catalysed by 3-oxoacyl-[acyl-carrier protein] reductase: fabG.
8. 3-Hydroxypimeloyl-[acp] methyl ester => Enoylpimeloyl-[acp] methyl ester. 3-Hydroxypimeloyl-[acp] methyl ester <=> Enoylpimeloyl-[acp] methyl ester + H2O (R10121, EC 4.2.1.59). Catalysed by 3-hydroxyacyl-[acyl-carrier-protein] dehydratase: fabA.
9. Enoylpimeloyl-[acp] methyl ester => Pimeloyl-[acyl-carrier protein] methyl ester. Enoylpimeloyl-[acp] methyl ester + NADPH + H+ <=> Pimeloyl-[acyl-carrier protein] methyl ester + NADP+ (R10122, EC 1.3.1.10). Catalysed by enoyl-[acyl-carrier protein] reductase I: fabI.
10. Pimeloyl-[acyl-carrier protein] methyl ester => Pimeloyl-[acyl-carrier protein]. Pimeloyl-[acyl-carrier protein] methyl ester + H2O <=> Pimeloyl-[acyl-carrier protein] + Methanol (R09725, EC 3.1.1.85). Catalysed by pimeloyl-[acyl-carrier protein] methyl ester esterase: Pro_1623.

Pyrimidine ribonucleotide biosynthesis, UMP => UDP/UTP,CDP/CTP (module M00052, complete in this genome):
1. UMP <=> UDP. ATP + UMP <=> ADP + UDP (R00158, EC 2.7.4.22). Catalysed by uridylate kinase: pyrH (Pro_0522).
2. UDP <=> UTP. ATP + UDP <=> ADP + UTP (R00156, EC 2.7.4.6). Catalysed by nucleoside-diphosphate kinase: ndk (Pro_0050).
3. UTP => CTP. ATP + UTP + Ammonia <=> ADP + Orthophosphate + CTP (R00571, EC 6.3.4.2). Catalysed by CTP synthase: pyrG (Pro_1853). Alternatively: ATP + UTP + L-Glutamine + H2O <=> ADP + Orthophosphate + CTP + L-Glutamate (R00573, EC 6.3.4.2). Catalysed by CTP synthase: pyrG.
4. CTP <=> CDP. ATP + CDP <=> ADP + CTP (R00570, EC 2.7.4.6). Catalysed by nucleoside-diphosphate kinase: ndk.

NAD biosynthesis, aspartate => quinolinate => NAD (module M00115, complete in this genome):
1. L-Aspartate => Iminoaspartate. L-Aspartate + Oxygen <=> Iminoaspartate + Hydrogen peroxide (R00481, EC 1.4.3.16). Catalysed by L-aspartate oxidase: nadB (Pro_0119).
2. Iminoaspartate => Quinolinate. Quinolinate + 2 H2O + Orthophosphate <=> Iminoaspartate + Glycerone phosphate (R04292, EC 2.5.1.72). Catalysed by quinolinate synthase: nadA (Pro_1013).
3. Quinolinate => Nicotinate D-ribonucleotide. Nicotinate D-ribonucleotide + Diphosphate + CO2 <=> Quinolinate + 5-Phospho-alpha-D-ribose 1-diphosphate (R03348, EC 2.4.2.19). Catalysed by nicotinate-nucleotide pyrophosphorylase (carboxylating): nadC (Pro_0213).
4. Nicotinate D-ribonucleotide => Deamino-NAD+. ATP + Nicotinate D-ribonucleotide <=> Diphosphate + Deamino-NAD+ (R03005, EC 2.7.7.18). Catalysed by nicotinate-nucleotide adenylyltransferase: nadD (Pro_1598).
5. Deamino-NAD+ => NAD+. ATP + Deamino-NAD+ + L-Glutamine + H2O <=> AMP + Diphosphate + NAD+ + L-Glutamate (R00257, EC 6.3.5.1). Catalysed by NAD+ synthase (glutamine-hydrolysing): nadE (Pro_1599).

Coenzyme A biosynthesis, pantothenate => CoA (module M00120, complete in this genome):
1. Pantothenate => D-4'-Phosphopantothenate. ATP + Pantothenate <=> ADP + D-4'-Phosphopantothenate (R03018, EC 2.7.1.33). Catalysed by type III pantothenate kinase: Pro_0094.
2. D-4'-Phosphopantothenate => (R)-4'-Phosphopantothenoyl-L-cysteine. CTP + D-4'-Phosphopantothenate + L-Cysteine <=> CMP + Diphosphate + (R)-4'-Phosphopantothenoyl-L-cysteine (R04231, EC 6.3.2.5). Catalysed by phosphopantothenoylcysteine decarboxylase / phosphopantothenate---cysteine ligase: dfp (Pro_0258).
3. (R)-4'-Phosphopantothenoyl-L-cysteine => Pantetheine 4'-phosphate. (R)-4'-Phosphopantothenoyl-L-cysteine <=> Pantetheine 4'-phosphate + CO2 (R03269, EC 4.1.1.36). Catalysed by phosphopantothenoylcysteine decarboxylase / phosphopantothenate---cysteine ligase: dfp.
4. Pantetheine 4'-phosphate => Dephospho-CoA. ATP + Pantetheine 4'-phosphate <=> Diphosphate + Dephospho-CoA (R03035, EC 2.7.7.3). Catalysed by pantetheine-phosphate adenylyltransferase: coaD (Pro_0952).
5. Dephospho-CoA => CoA. ATP + Dephospho-CoA <=> ADP + CoA (R00130, EC 2.7.1.24). Catalysed by dephospho-CoA kinase: coaE (Pro_0053).

Biotin biosynthesis, pimeloyl-ACP/CoA => biotin (module M00123, complete in this genome):
1. Pimeloyl-[acyl-carrier protein] => 8-Amino-7-oxononanoate. Pimeloyl-[acyl-carrier protein] + L-Alanine <=> 8-Amino-7-oxononanoate + Acyl-carrier protein + CO2 (R10124, EC 2.3.1.47). Catalysed by 8-amino-7-oxononanoate synthase: cioF (Pro_1622).
2. New starting compound: Pimeloyl-CoA => 8-Amino-7-oxononanoate. Pimeloyl-CoA + L-Alanine <=> 8-Amino-7-oxononanoate + CoA + CO2 (R03210, EC 2.3.1.47). Catalysed by 8-amino-7-oxononanoate synthase: cioF.
3. 8-Amino-7-oxononanoate => 7,8-Diaminononanoate. S-Adenosyl-L-methionine + 8-Amino-7-oxononanoate <=> S-Adenosyl-4-methylthio-2-oxobutanoate + 7,8-Diaminononanoate (R03231, EC 2.6.1.62). Catalysed by adenosylmethionine---8-amino-7-oxononanoate aminotransferase: cioA (Pro_1626).
4. 7,8-Diaminononanoate => Dethiobiotin. ATP + 7,8-Diaminononanoate + CO2 <=> ADP + Orthophosphate + Dethiobiotin (R03182, EC 6.3.3.3). Catalysed by dethiobiotin synthetase: cioD (Pro_1625).
5. Dethiobiotin => Biotin. Dethiobiotin + Sulfur donor + 2 S-Adenosyl-L-methionine + 2 e- + 2 H+ <=> Biotin + 2 L-Methionine + 2 5'-Deoxyadenosine (R01078, EC 2.8.1.6). Catalysed by biotin synthase: cioB (Pro_1102).

Adenine ribonucleotide biosynthesis, IMP => ADP,ATP (module M00049, complete in this genome):
1. IMP => N6-(1,2-Dicarboxyethyl)-AMP. GTP + IMP + L-Aspartate <=> GDP + Orthophosphate + N6-(1,2-Dicarboxyethyl)-AMP (R01135, EC 6.3.4.4). Catalysed by adenylosuccinate synthase: purA (Pro_0506).
2. N6-(1,2-Dicarboxyethyl)-AMP => AMP. N6-(1,2-Dicarboxyethyl)-AMP <=> Fumarate + AMP (R01083, EC 4.3.2.2). Catalysed by adenylosuccinate lyase: purB (Pro_1619).
3. AMP => ADP. ATP + AMP <=> 2 ADP (R00127, EC 2.7.4.3). Catalysed by adenylate kinase: adk (Pro_1693).
4. ADP => ATP. ATP + NDP <=> ADP + Nucleoside triphosphate (R00331, EC 2.7.4.6). Catalysed by nucleoside-diphosphate kinase: ndk.

Lipoic acid biosynthesis, plants and bacteria, octanoyl-ACP => dihydrolipoyl-E2/H (module M00881, complete in this genome):
1. Octanoyl-[acp] => [Lipoyl-carrier protein E2]-N6-octanoyl-L-lysine. Octanoyl-[acp] + Lipoyl-carrier protein E2 <=> [Lipoyl-carrier protein E2]-N6-octanoyl-L-lysine + Acyl-carrier protein (R12427, EC 2.3.1.181). Catalysed by lipoyl(octanoyl) transferase: lipB (Pro_0398).
2. [Lipoyl-carrier protein E2]-N6-octanoyl-L-lysine => Enzyme N6-(dihydrolipoyl)lysine. [Lipoyl-carrier protein E2]-N6-octanoyl-L-lysine + [Fe-S] cluster scaffold protein carrying a [4Fe-4S]2+ cluster + 2 S-Adenosyl-L-methionine + 2 Reduced [2Fe-2S] ferredoxin + 8 H+ <=> Enzyme N6-(dihydrolipoyl)lysine + [Fe-S] cluster scaffold protein + 2 Hydrogen sulfide + 4 Fe2+ + 2 L-Methionine + 2 5'-Deoxyadenosine + 2 Oxidized [2Fe-2S] ferredoxin (R12423, EC 2.8.1.8). Catalysed by lipoyl synthase: lipA (Pro_1099), lipA (Pro_1670).
3. From the substrate of step 1: Octanoyl-[acp] => [Glycine cleavage system H]-N6-octanoyl-L-lysine. Octanoyl-[acp] + Glycine cleavage system H <=> [Glycine cleavage system H]-N6-octanoyl-L-lysine + Acyl-carrier protein (R12428, EC 2.3.1.181). Catalysed by lipoyl(octanoyl) transferase: lipB.
4. [Glycine cleavage system H]-N6-octanoyl-L-lysine => Dihydrolipoylprotein. [Glycine cleavage system H]-N6-octanoyl-L-lysine + [Fe-S] cluster scaffold protein carrying a [4Fe-4S]2+ cluster + 2 S-Adenosyl-L-methionine + 2 Reduced [2Fe-2S] ferredoxin + 8 H+ <=> Dihydrolipoylprotein + [Fe-S] cluster scaffold protein + 2 Hydrogen sulfide + 4 Fe2+ + 2 L-Methionine + 2 5'-Deoxyadenosine + 2 Oxidized [2Fe-2S] ferredoxin (R12424, EC 2.8.1.8). Catalysed by lipoyl synthase: lipA.

Cobalamin biosynthesis, anaerobic, uroporphyrinogen III => sirohydrochlorin => cobyrinate a,c-diamide (module M00924, partly present):
1. Uroporphyrinogen III => Precorrin 2. 2 S-Adenosyl-L-methionine + Uroporphyrinogen III <=> 2 S-Adenosyl-L-homocysteine + Precorrin 2 (R03194, EC 2.1.1.107). Catalysed by uroporphyrin-III C-methyltransferase: cysG (Pro_1858).
2. Precorrin 2 => Sirohydrochlorin. Reaction R03947. No gene is listed for this step.
3. Sirohydrochlorin => Cobalt-sirohydrochlorin. Sirohydrochlorin + Cobalt ion <=> Cobalt-sirohydrochlorin + 2 H+ (R05807, EC 4.99.1.3). Catalysed by sirohydrochlorin cobaltochelatase: Pro_0806.
4. Cobalt-sirohydrochlorin => Cobalt-factor III. Cobalt-sirohydrochlorin + S-Adenosyl-L-methionine <=> Cobalt-factor III + S-Adenosyl-L-homocysteine (R05808, EC 2.1.1.151). Catalysed by precorrin-2/cobalt-factor-2 C20-methyltransferase: cobF (Pro_0386).
5. Cobalt-factor III => Cobalt-precorrin 4. S-Adenosyl-L-methionine + Cobalt-factor III + Reduced acceptor <=> S-Adenosyl-L-homocysteine + Cobalt-precorrin 4 + Acceptor (R11580, EC 2.1.1.272). Catalysed by cobalt-precorrin 5A hydrolase / cobalt-factor III methyltransferase / precorrin-3B C17-methyltransferase: cobJ (Pro_1671).
6. Cobalt-precorrin 4 => Cobalt-precorrin 5A. Cobalt-precorrin 4 + S-Adenosyl-L-methionine <=> Cobalt-precorrin 5A + S-Adenosyl-L-homocysteine (R05810, EC 2.1.1.271). Catalysed by precorrin-4/cobalt-precorrin-4 C11-methyltransferase: cobM (Pro_0457).
7. Cobalt-precorrin 5A => Cobalt-precorrin 5B. Cobalt-precorrin 5A + H2O <=> Cobalt-precorrin 5B + Acetaldehyde (R07772, EC 3.7.1.12). Catalysed by cobalt-precorrin 5A hydrolase / cobalt-factor III methyltransferase / precorrin-3B C17-methyltransferase: cobJ.
8. Cobalt-precorrin 5B => Cobalt-precorrin 6. Cobalt-precorrin 5B + S-Adenosyl-L-methionine <=> Cobalt-precorrin 6 + S-Adenosyl-L-homocysteine (R07773, EC 2.1.1.195). Catalysed by cobalt-precorrin-5B (C1)-methyltransferase: cbiD (Pro_0037).
9. Cobalt-precorrin 6 => Cobalt-dihydro-precorrin 6. Cobalt-precorrin 6 + NADH + H+ <=> Cobalt-dihydro-precorrin 6 + NAD+ (R05812, EC 1.3.1.106). Catalysed by precorrin-6A/cobalt-precorrin-6A reductase: cobK (Pro_0503).
10. Cobalt-dihydro-precorrin 6 => Cobalt-precorrin 7. Cobalt-dihydro-precorrin 6 + S-Adenosyl-L-methionine <=> Cobalt-precorrin 7 + S-Adenosyl-L-homocysteine + CO2 (R07774, EC 2.1.1.196). Catalysed by precorrin-6B C5,15-methyltransferase / cobalt-precorrin-6B C5,C15-methyltransferase: cobL (Pro_1342).
11. Cobalt-precorrin 7 => Cobalt-precorrin 8. Cobalt-precorrin 7 + S-Adenosyl-L-methionine <=> Cobalt-precorrin 8 + S-Adenosyl-L-homocysteine (R07775, EC 2.1.1.289). Catalysed by precorrin-6B C5,15-methyltransferase / cobalt-precorrin-6B C5,C15-methyltransferase: cobL.
12. Cobalt-precorrin 8 <=> Cobyrinate (R05814, EC 5.4.99.60). Catalysed by precorrin-8X/cobalt-precorrin-8 methylmutase: cobH (Pro_1806).
13. Cobyrinate => Cob(II)yrinate a,c diamide. Cobyrinate + 2 L-Glutamine + 2 ATP + 2 H2O <=> Cob(II)yrinate a,c diamide + 2 L-Glutamate + 2 ADP + 2 Orthophosphate (R05815, EC 6.3.5.11). Catalysed by cobyrinic acid a,c-diamide synthase: cobB (Pro_1126).

Phylloquinone biosynthesis, chorismate (+ phytyl-PP) => phylloquinol (module M00932, partly present):
1. Chorismate <=> Isochorismate (R01717, EC 5.4.4.2). Catalysed by menaquinone-specific isochorismate synthase: menF (Pro_0202).
2. Isochorismate => 2-Succinyl-5-enolpyruvyl-6-hydroxy-3-cyclohexene-1-carboxylate. Isochorismate + 2-Oxoglutarate <=> 2-Succinyl-5-enolpyruvyl-6-hydroxy-3-cyclohexene-1-carboxylate + CO2 (R08165, EC 2.2.1.9). Catalysed by 2-succinyl-5-enolpyruvyl-6-hydroxy-3-cyclohexene-1-carboxylate synthase: menD (Pro_1054).
3. 2-Succinyl-5-enolpyruvyl-6-hydroxy-3-cyclohexene-1-carboxylate => (1R,6R)-6-Hydroxy-2-succinylcyclohexa-2,4-diene-1-carboxylate. Reaction R08166. No gene is listed for this step.
4. (1R,6R)-6-Hydroxy-2-succinylcyclohexa-2,4-diene-1-carboxylate => 2-Succinylbenzoate. 2-Succinylbenzoate + H2O <=> (1R,6R)-6-Hydroxy-2-succinylcyclohexa-2,4-diene-1-carboxylate (R04031, EC 4.2.1.113). Catalysed by o-succinylbenzoate synthase: menC (Pro_0200).
5. 2-Succinylbenzoate => 2-Succinylbenzoyl-CoA. ATP + 2-Succinylbenzoate + CoA <=> AMP + Diphosphate + 2-Succinylbenzoyl-CoA (R04030, EC 6.2.1.26). Catalysed by o-succinylbenzoate---CoA ligase: menE (Pro_0199).
6. 2-Succinylbenzoyl-CoA => 1,4-Dihydroxy-2-naphthoyl-CoA. 2-Succinylbenzoyl-CoA <=> 1,4-Dihydroxy-2-naphthoyl-CoA + H2O (R07263, EC 4.1.3.36). Catalysed by naphthoate synthase: menB (Pro_1053).
7. 1,4-Dihydroxy-2-naphthoyl-CoA => 1,4-Dihydroxy-2-naphthoate. 1,4-Dihydroxy-2-naphthoyl-CoA + H2O <=> 1,4-Dihydroxy-2-naphthoate + CoA (R07262, EC 3.1.2.28). Catalysed by 1,4-dihydroxy-2-naphthoyl-CoA hydrolase: fcbC (Pro_0198).
8. 1,4-Dihydroxy-2-naphthoate => 2-Carboxy-1,4-naphthoquinone. Reaction R12254. No gene is listed for this step.
9. 2-Carboxy-1,4-naphthoquinone + Phytyl diphosphate => 2-Phytyl-1,4-naphthoquinone. Phytyl diphosphate + 2-Carboxy-1,4-naphthoquinone <=> 2-Phytyl-1,4-naphthoquinone + Diphosphate + CO2 (R12255, EC 2.5.1.130). Catalysed by 2-carboxy-1,4-naphthoquinone phytyltransferase: menA (Pro_0201).
10. 2-Phytyl-1,4-naphthoquinone => Demethylphylloquinol. 2-Phytyl-1,4-naphthoquinone + NADPH + H+ <=> Demethylphylloquinol + NADP+ (R11061, EC 1.6.5.12). Catalysed by demethylphylloquinone reductase: ndh (Pro_0096).
11. Demethylphylloquinol => Phylloquinol. Demethylphylloquinol + S-Adenosyl-L-methionine <=> Phylloquinol + S-Adenosyl-L-homocysteine (R04994, EC 2.1.1.329). Catalysed by demethylphylloquinol methyltransferase: ubiE_menG (Pro_0427).

Cobalamin biosynthesis, aerobic, uroporphyrinogen III => precorrin 2 => cobyrinate a,c-diamide (module M00925, partly present):
1. Uroporphyrinogen III => Precorrin 2. Reaction R03194 (cysG), as in step 1 of module M00924.
2. Precorrin 2 => Precorrin 3A. S-Adenosyl-L-methionine + Precorrin 2 <=> S-Adenosyl-L-homocysteine + Precorrin 3A + H+ (R03948, EC 2.1.1.130). Catalysed by precorrin-2/cobalt-factor-2 C20-methyltransferase: cobF.
3. Precorrin 3A => Precorrin 3B. Reaction R05217. No gene is listed for this step.
4. Precorrin 3B => Precorrin 4. S-Adenosyl-L-methionine + Precorrin 3B <=> S-Adenosyl-L-homocysteine + Precorrin 4 (R05180, EC 2.1.1.131). Catalysed by cobalt-precorrin 5A hydrolase / cobalt-factor III methyltransferase / precorrin-3B C17-methyltransferase: cobJ.
5. Precorrin 4 => Precorrin 5. S-Adenosyl-L-methionine + Precorrin 4 <=> S-Adenosyl-L-homocysteine + Precorrin 5 (R05181, EC 2.1.1.133). Catalysed by precorrin-4/cobalt-precorrin-4 C11-methyltransferase: cobM.
6. Precorrin 5 => Precorrin 6X. Reaction R05219. No gene is listed for this step.
7. Precorrin 6X => Precorrin 6Y. Precorrin 6Y + NADP+ <=> Precorrin 6X + NADPH + H+ (R05150, EC 1.3.1.54). Catalysed by precorrin-6A/cobalt-precorrin-6A reductase: cobK.
8. Precorrin 6Y => Precorrin 8X. 2 S-Adenosyl-L-methionine + Precorrin 6Y <=> 2 S-Adenosyl-L-homocysteine + Precorrin 8X + CO2 (R05149, EC 2.1.1.132). Catalysed by precorrin-6B C5,15-methyltransferase / cobalt-precorrin-6B C5,C15-methyltransferase: cobL.
9. Precorrin 8X <=> Hydrogenobyrinate (R05177, EC 5.4.99.61). Catalysed by precorrin-8X/cobalt-precorrin-8 methylmutase: cobH.
10. Hydrogenobyrinate => Hydrogenobyrinate a,c diamide. Hydrogenobyrinate + 2 L-Glutamine + 2 ATP + 2 H2O <=> Hydrogenobyrinate a,c diamide + 2 Orthophosphate + 2 L-Glutamate + 2 ADP (R05224, EC 6.3.5.9). Catalysed by cobyrinic acid a,c-diamide synthase: cobB.
11. Hydrogenobyrinate a,c diamide => Cob(II)yrinate a,c diamide. Hydrogenobyrinate a,c diamide + Cobalt ion + ATP + H2O <=> Cob(II)yrinate a,c diamide + Orthophosphate + ADP + H+ (R05227, EC 6.6.1.2). Catalysed by cobaltochelatase CobN: cobN (Pro_0957).
